A KEGG organism pathway
Organism: Klebsiella pneumoniae 34618 (Prokaryotes > Bacteria > Enterobacteria > Klebsiella)
Genes are placed on KEGG's reference pathway by orthology. The organism may not use every step.

Reactions:
L-Tyrosine => L-Tyrosyl-tRNA(Tyr). ATP + L-Tyrosine + tRNA(Tyr) <=> AMP + Diphosphate + L-Tyrosyl-tRNA(Tyr) (R02918, EC 6.1.1.1). Catalysed by tyrosyl-tRNA synthetase: LI86_11500.
L-Alanine => L-Alanyl-tRNA. ATP + L-Alanine + tRNA(Ala) <=> AMP + Diphosphate + L-Alanyl-tRNA (R03038, EC 6.1.1.7). Catalysed by alanyl-tRNA synthetase: LI86_05960, LI86_22635.
L-Arginine => L-Arginyl-tRNA(Arg). ATP + L-Arginine + tRNA(Arg) <=> AMP + Diphosphate + L-Arginyl-tRNA(Arg) (R03646, EC 6.1.1.19). Catalysed by arginyl-tRNA synthetase: LI86_09315.
L-Asparagine => L-Asparaginyl-tRNA(Asn). ATP + L-Asparagine + tRNA(Asn) <=> AMP + Diphosphate + L-Asparaginyl-tRNA(Asn) (R03648, EC 6.1.1.22). Catalysed by asparaginyl-tRNA synthetase: LI86_17250.
L-Cysteine => L-Cysteinyl-tRNA(Cys). ATP + L-Cysteine + tRNA(Cys) <=> AMP + Diphosphate + L-Cysteinyl-tRNA(Cys) (R03650, EC 6.1.1.16). Catalysed by cysteinyl-tRNA synthetase: cysS (LI86_20170).
L-Glutamine => Glutaminyl-tRNA. ATP + L-Glutamine + tRNA(Gln) <=> AMP + Diphosphate + Glutaminyl-tRNA (R03652, EC 6.1.1.18). Catalysed by glutaminyl-tRNA synthetase: LI86_18585.
Glycine => Glycyl-tRNA(Gly). ATP + Glycine + tRNA(Gly) <=> AMP + Diphosphate + Glycyl-tRNA(Gly) (R03654, EC 6.1.1.14). Catalysed by glycyl-tRNA synthetase alpha chain: LI86_00955; glycyl-tRNA synthetase beta chain: LI86_00960.
L-Histidine => L-Histidyl-tRNA(His). ATP + L-Histidine + tRNA(His) <=> AMP + Diphosphate + L-Histidyl-tRNA(His) (R03655, EC 6.1.1.21). Catalysed by histidyl-tRNA synthetase: hisS (LI86_06820).
L-Isoleucine => L-Isoleucyl-tRNA(Ile). ATP + L-Isoleucine + tRNA(Ile) <=> AMP + Diphosphate + L-Isoleucyl-tRNA(Ile) (R03656, EC 6.1.1.5). Catalysed by isoleucyl-tRNA synthetase: ileS (LI86_22670).
L-Leucine => L-Leucyl-tRNA. ATP + L-Leucine + tRNA(Leu) <=> AMP + Diphosphate + L-Leucyl-tRNA (R03657, EC 6.1.1.4). Catalysed by leucyl-tRNA synthetase: leuS (LI86_18725).
L-Lysine => L-Lysyl-tRNA. ATP + L-Lysine + tRNA(Lys) <=> AMP + Diphosphate + L-Lysyl-tRNA (R03658, EC 6.1.1.6). Catalysed by lysyl-tRNA synthetase, class II: lysS (LI86_19715), lysS (LI86_04500).
L-Methionine => L-Methionyl-tRNA. ATP + L-Methionine + tRNA(Met) <=> AMP + Diphosphate + L-Methionyl-tRNA (R03659, EC 6.1.1.10). Catalysed by methionyl-tRNA synthetase: metG (LI86_08295).
L-Methionyl-tRNA + 10-Formyltetrahydrofolate <=> Tetrahydrofolate + N-Formylmethionyl-tRNA (R03940, EC 2.1.2.9). Catalysed by methionyl-tRNA formyltransferase: fmt (LI86_02195).
L-Phenylalanine => L-Phenylalanyl-tRNA(Phe). ATP + L-Phenylalanine + tRNA(Phe) <=> AMP + Diphosphate + L-Phenylalanyl-tRNA(Phe) (R03660, EC 6.1.1.20). Catalysed by phenylalanyl-tRNA synthetase alpha chain: LI86_10465; phenylalanyl-tRNA synthetase beta chain: pheT (LI86_10470).
L-Proline => L-Prolyl-tRNA(Pro). ATP + L-Proline + tRNA(Pro) <=> AMP + Diphosphate + L-Prolyl-tRNA(Pro) (R03661, EC 6.1.1.15). Catalysed by prolyl-tRNA synthetase: LI86_21645.
L-Serine => L-Seryl-tRNA(Ser). ATP + L-Serine + tRNA(Ser) <=> AMP + Diphosphate + L-Seryl-tRNA(Ser) (R03662, EC 6.1.1.11). Catalysed by seryl-tRNA synthetase: LI86_17415.
L-Threonine => L-Threonyl-tRNA(Thr). ATP + L-Threonine + tRNA(Thr) <=> AMP + Diphosphate + L-Threonyl-tRNA(Thr) (R03663, EC 6.1.1.3). Catalysed by threonyl-tRNA synthetase: thrS (LI86_10445).
L-Tryptophan => L-Tryptophanyl-tRNA(Trp). ATP + L-Tryptophan + tRNA(Trp) <=> AMP + Diphosphate + L-Tryptophanyl-tRNA(Trp) (R03664, EC 6.1.1.2). Catalysed by tryptophanyl-tRNA synthetase: LI86_23360, LI86_01850.
L-Valine => L-Valyl-tRNA(Val). ATP + L-Valine + tRNA(Val) <=> AMP + Diphosphate + L-Valyl-tRNA(Val) (R03665, EC 6.1.1.9). Catalysed by valyl-tRNA synthetase: LI86_23790.
L-Aspartate => L-Aspartyl-tRNA(Asp). tRNA(Asp) + L-Aspartate + ATP <=> L-Aspartyl-tRNA(Asp) + Diphosphate + AMP (R05577, EC 6.1.1.12). Catalysed by aspartyl-tRNA synthetase: LI86_09355.
L-Glutamate => L-Glutamyl-tRNA(Glu). tRNA(Glu) + L-Glutamate + ATP <=> L-Glutamyl-tRNA(Glu) + Diphosphate + AMP (R05578, EC 6.1.1.17). Catalysed by glutamyl-tRNA synthetase: gltX (LI86_07305).
L-Serine => L-Seryl-tRNA(Sec). ATP + L-Serine + tRNA(Sec) <=> AMP + Diphosphate + L-Seryl-tRNA(Sec) (R08218, EC 6.1.1.11). Catalysed by seryl-tRNA synthetase: LI86_17415.
L-Seryl-tRNA(Sec) => L-Selenocysteinyl-tRNA(Sec). L-Seryl-tRNA(Sec) + Selenophosphoric acid <=> L-Selenocysteinyl-tRNA(Sec) + Orthophosphate (R08219, EC 2.9.1.1). Catalysed by L-seryl-tRNA(Ser) seleniumtransferase: LI86_23950, LI86_00875.

Other genes on the map:
LI86_07320: tRNA-Ala [K14218]
LI86_07325: tRNA-Ala [K14218]
LI86_21600: tRNA-Ala [K14218]
LI86_25990: tRNA-Ala [K14218]
LI86_25525: tRNA-Ala [K14218]
LI86_05980: tRNA-Arg [K14219]
LI86_05975: tRNA-Arg [K14219]
LI86_05985: tRNA-Arg [K14219]
LI86_05990: tRNA-Arg [K14219]
LI86_07420: tRNA-Arg [K14219]
LI86_25795: tRNA-Arg [K14219]
LI86_20155: tRNA-Arg [K14219]
LI86_08985: tRNA-Asn [K14220]
LI86_09000: tRNA-Asn [K14220]
LI86_09040: tRNA-Asn [K14220]
LI86_09075: tRNA-Asn [K14220]
LI86_20010: tRNA-Asn [K14220]
LI86_21530: tRNA-Asp [K14221]
LI86_21585: tRNA-Asp [K14221]
LI86_25975: tRNA-Asp [K14221]
LI86_09205: tRNA-Cys [K14222]
LI86_18645: tRNA-Gln [K14223]
LI86_18650: tRNA-Gln [K14223]
LI86_18630: tRNA-Gln [K14223]
LI86_18635: tRNA-Gln [K14223]
LI86_06465: tRNA-Glu [K14224]
LI86_23400: tRNA-Glu [K14224]
LI86_25305: tRNA-Glu [K14224]
LI86_26490: tRNA-Glu [K14224]
LI86_04520: tRNA-Gly [K14225]
LI86_24335: tRNA-Gly [K14225]
LI86_24340: tRNA-Gly [K14225]
LI86_24330: tRNA-Gly [K14225]
LI86_25485: tRNA-Gly [K14225]
LI86_09200: tRNA-Gly [K14225]
LI86_25790: tRNA-His [K14226]
LI86_21605: tRNA-Ile [K14227]
LI86_25995: tRNA-Ile [K14227]
LI86_25530: tRNA-Ile [K14227]
LI86_09210: tRNA-Leu [K14228]
LI86_22930: tRNA-Leu [K14228]
LI86_22935: tRNA-Leu [K14228]
LI86_22940: tRNA-Leu [K14228]
LI86_25785: tRNA-Leu [K14228]
LI86_23660: tRNA-Leu [K14228]
LI86_02800: tRNA-Leu [K14228]
LI86_18625: tRNA-Leu [K14228]
LI86_07285: tRNA-Lys [K14229]
LI86_18310: tRNA-Lys [K14229]
LI86_18330: tRNA-Lys [K14229]
LI86_18320: tRNA-Lys [K14229]
LI86_18300: tRNA-Lys [K14229]
LI86_18305: tRNA-Lys [K14229]
LI86_03380: tRNA-Met [K14230]
LI86_18620: tRNA-Met [K14230]
LI86_18640: tRNA-Met [K14230]
LI86_02830: tRNA-Met [K14230]
LI86_05230: tRNA-Met [K14230]
LI86_05240: tRNA-Met [K14230]
LI86_05235: tRNA-Met [K14230]
LI86_04080: tRNA-Phe [K14231]
LI86_24560: tRNA-Phe [K14231]
LI86_01070: tRNA-Pro [K14232]
LI86_07960: tRNA-Pro [K14232]
LI86_25780: tRNA-Pro [K14232]
LI86_16800: tRNA-Ser [K14233]
LI86_16820: tRNA-Ser [K14233]
LI86_17040: tRNA-Ser [K14233]
LI86_09085: tRNA-Ser [K14233]
LI86_05970: tRNA-Ser [K14233]
LI86_02255: tRNA-Thr [K14234]
LI86_25480: tRNA-Thr [K14234]
LI86_21240: tRNA-Thr [K14234]
LI86_25495: tRNA-Thr [K14234]
LI86_25970: tRNA-Trp [K14235]
LI86_10285: tRNA-Tyr [K14236]
LI86_25490: tRNA-Tyr [K14236]
LI86_10290: tRNA-Tyr [K14236]
LI86_07290: tRNA-Val [K14237]
LI86_07300: tRNA-Val [K14237]
LI86_07295: tRNA-Val [K14237]
LI86_18315: tRNA-Val [K14237]
LI86_18325: tRNA-Val [K14237]
LI86_11335: tRNA-Val [K14237]
LI86_11340: tRNA-Val [K14237]
LI86_11345: tRNA-Val [K14237]
LI86_00460: tRNA-Sec [K14238]

Name of this pathway: Aminoacyl-tRNA biosynthesis - Klebsiella pneumoniae 34618
KEGG pathway kpnu00970
Class: Genetic Information Processing > Translation
